Nucleotide Metabolism in Lactobacillus animalis KCTC 3501 DSM 20602
Subsystem of EMBL GEMs Lactobacillus animalis KCTC 3501 DSM 20602, a genome-scale metabolic model of Lactobacillus animalis KCTC 3501 DSM 20602. It holds 3 reactions and 3 genes.
The model file names no subsystems; reactions are grouped by the subsystem or pathway that their identifiers have in BiGG, VMH, KEGG or MetaCyc, so a group may be only a fragment of its pathway.

1. Adenylate kinase (Inorganic triphosphate) (ADK2), EC 2.7.4.3
   AMP + Inorganic triphosphate <=> ADP + Diphosphate  (cytosol)
   Genes: GSR62_RS07635

2. CMP deaminase (CMPDAi), EC 3.5.4.12
   CMP + H+ + H2O => Ammonium + UMP  (cytosol)
   Genes: GSR62_RS03720

3. CTP synthase  NH3 (CTPS1), EC 6.3.4.2
   ATP + Ammonium + UTP => ADP + CTP + 2 H+ + Phosphate  (cytosol)
   Genes: WP_010689653.1